One subsystem of AGORA2 Staphylococcus epidermidis VCU109, a genome-scale metabolic model of Staphylococcus epidermidis VCU109, version 2.01: 4 reactions and 1 gene.

1. GD1b synthase
   CMP-N-acetyl-beta-neuraminate(2-) + ganglioside GM1 <-> CMP + GD1b + H+  (cytosol)
   Genes: SEVCU107_RS05480

2. GD2 synthase
   N-Acetyl-D-galactosaminyl-1,4-beta-N-acetylneuraminyl-2,3-alpha-D- galactosyl-1,4-beta-D-glucosylceramide + CMP-N-acetyl-beta-neuraminate(2-) <-> CMP + GD2 + H+  (cytosol)
   Genes: SEVCU107_RS05480

3. GQ1 synthase
   CMP-N-acetyl-beta-neuraminate(2-) + GT1a <-> CMP + GQ1 + H+  (cytosol)
   Genes: SEVCU107_RS05480

4. GT1b synthase
   CMP-N-acetyl-beta-neuraminate(2-) + N-acetylneuraminosyl-D-galactosyl-N-acetyl-D-galactosaminyl-(N-acetylneuraminosyl)-D-galactosyl-D-glucosylceramide dianion <-> CMP + GT1b + H+  (cytosol)
   Genes: SEVCU107_RS05480

Subsystem: O-glycan degradation